One subsystem of Model Exported from COBRA Toolbox (emilpaulitz/PCM), a genome-scale metabolic model of an organism or community that the file does not name: 12 reactions and 7 genes.

- Adenosine 5-triphosphate + H+, proton + Glucose 1-phosphate + 0.208805 prot_G00118 + 0.227647 prot_G00555 → Diphosphate, Pyrophosphate + ADP-Glucose in the chloroplast. G1P adenylyltransferase (EC 2.7.7.27), encoded by ATSus_1_1G14450 and ATSus_1_2G21360.
- Adenosine 5-triphosphate + H+, proton + Glucose 1-phosphate + 0.208805 prot_G00118 + 0.225373 prot_G01424 → Diphosphate, Pyrophosphate + ADP-Glucose in the chloroplast. G1P adenylyltransferase (EC 2.7.7.27), encoded by ATSus_1_1G14450 and ATSus_1_5G26780.
- Adenosine 5-triphosphate + H+, proton + Glucose 1-phosphate + 0.227647 prot_G00555 + 0.220574 prot_G01292 → Diphosphate, Pyrophosphate + ADP-Glucose in the chloroplast. G1P adenylyltransferase (EC 2.7.7.27), encoded by ATSus_1_2G21360 and ATSus_1_5G47340.
- Adenosine 5-triphosphate + H+, proton + Glucose 1-phosphate + 0.220574 prot_G01292 + 0.225373 prot_G01424 → Diphosphate, Pyrophosphate + ADP-Glucose in the chloroplast. G1P adenylyltransferase (EC 2.7.7.27), encoded by ATSus_1_5G26780 and ATSus_1_5G47340.
- Adenosine 5-triphosphate + H+, proton + Glucose 1-phosphate + 0.208805 prot_G00118 + 0.268301 prot_P55230 → Diphosphate, Pyrophosphate + ADP-Glucose in the chloroplast. G1P adenylyltransferase (EC 2.7.7.27), encoded by ATSus_1_1G14450 and At1g27680.
- Adenosine 5-triphosphate + H+, proton + Glucose 1-phosphate + 0.220574 prot_G01292 + 0.268301 prot_P55230 → Diphosphate, Pyrophosphate + ADP-Glucose in the chloroplast. G1P adenylyltransferase (EC 2.7.7.27), encoded by ATSus_1_5G47340 and At1g27680.
- beta-D-glucose 6-phosphate + 0.0395638 prot_G01504 → Glucose 1-phosphate in the chloroplast. Phosphoglucomutase (EC 5.4.2.2), encoded by ATSus_1_5G50630.
- Glucose 1-phosphate + 0.11664 prot_G01504 → beta-D-glucose 6-phosphate in the chloroplast. Phosphoglucomutase (reversible) (EC 5.4.2.2), encoded by ATSus_1_5G50630.
- 2 H+, proton + Glucose 1-phosphate + 0.11664 prot_G01504 → D-Glucose 6-phosphate in the chloroplast. alpha-D-glucose 1,6-phosphomutase (EC 5.4.2.2), encoded by ATSus_1_5G50630.
- D-Glucose 6-phosphate + 0.0395638 prot_G01504 → 2 H+, proton + Glucose 1-phosphate in the chloroplast. alpha-D-glucose 1,6-phosphomutase (reversible) (EC 5.4.2.2), encoded by ATSus_1_5G50630.
- alpha-D-Glucose 6-phosphate + 0.00466817 prot_G01161 → D-Fructose 6-phosphate in the chloroplast. alpha-D-Glucose 6-phosphate ketol-isomerase (EC 5.3.1.9), encoded by ATSus_1_4G31720.
- D-Fructose 6-phosphate + 0.0239154 prot_G01161 → alpha-D-Glucose 6-phosphate in the chloroplast. alpha-D-Glucose 6-phosphate ketol-isomerase (reversible) (EC 5.3.1.9), encoded by ATSus_1_4G31720.

Genes: ATSus_1_1G14450, ATSus_1_2G21360, ATSus_1_5G26780, ATSus_1_5G47340, At1g27680, ATSus_1_5G50630, ATSus_1_4G31720

Subsystem: MetaCyc:starch biosynthesis